One subsystem of Staphylococcus aureus subsp. aureus Mu3 SEED model (ModelSEED/ProjectNotebooks), a genome-scale metabolic model of Staphylococcus aureus subsp. aureus Mu3: 3 reactions and 2 genes.

- H2O + NAD + L-Glutamate5-semialdehyde ⇌ NADH + L-Glutamate + 2 H+ in the cytosol. L-Glutamate 5-semialdehyde:NAD+ oxidoreductase (EC 1.5.1.12), encoded by peg.2341.
- FAD + L-Proline ⇌ FADH2 + 1-Pyrroline-5-carboxylate in the cytosol. Proline dehydrogenase (EC 1.5.99.8), encoded by peg.1633.
- FAD + trans-4-Hydroxy-L-proline ⇌ FADH2 + 3-Hydroxy-L-1-pyrroline-5-carboxylate in the cytosol. trans-4-Hydroxy-L-proline:NAD+ oxidoreductase (EC 1.5.1.12), encoded by peg.1633.

Subsystem: Proline, 4-hydroxyproline uptake and utilization